Terpenoid backbone biosynthesis in Pseudoflavonifractor capillosus (metagenomic species pangenome msp_1584)
Subsystem of Gut microbiome atlas model msp_1584, a genome-scale metabolic model of Pseudoflavonifractor capillosus (metagenomic species pangenome msp_1584). It holds 12 reactions.
The model file names no subsystems; reactions are grouped by the subsystem or pathway that their identifiers have in BiGG, VMH, KEGG or MetaCyc, so a group may be only a fragment of its pathway.

- 2 NAD + CoA + Mevalonic acid <-> 2 NADH + 2 H+ + HMG-CoA in the cytosol. (R)-Mevalonate:NAD+ oxidoreductase (CoA-acetylating) (EC 1.1.1.88), no gene assigned.
- ATP + 5-phosphomevalonate <-> ADP + 5-diphosphomevalonate in the cytosol. ATP:(R)-5-phosphomevalonate phosphotransferase (EC 2.7.4.2), no gene assigned.
- ATP + 5-diphosphomevalonate -> ADP + Phosphate + CO2 + Isopentenyldiphosphate in the cytosol. ATP:(R)-5-diphosphomevalonate carboxy-lyase (dehydrating) (EC 4.1.1.33), no gene assigned.
- Isopentenyldiphosphate <-> DMAPP in the cytosol. Isopentenyl-diphosphate delta3-delta2-isomerase (EC 5.3.3.2), no gene assigned.
- Isopentenyldiphosphate + DMAPP -> PPi + Geranyldiphosphate in the cytosol. Dimethylallyl-diphosphate:isopentenyl-diphosphate (EC 2.5.1.1, 2.5.1.10, 2.5.1.29), no gene assigned.
- Isopentenyldiphosphate + Geranyldiphosphate -> PPi + Farnesyldiphosphate in the cytosol. Geranyl-diphosphate:isopentenyl-diphosphate geranyltrans-transferase (EC 2.5.1.1, 2.5.1.10, 2.5.1.29), no gene assigned.
- 7 Isopentenyldiphosphate + Farnesyldiphosphate -> 7 PPi + all trans Decaprenyl diphosphate in the cytosol. decaprenyl synthase (EC 2.5.1.91), no gene assigned.
- 7 Isopentenyldiphosphate + trans,trans,cis-Geranylgeranyl diphosphate -> 7 PPi + Bactoprenyl diphosphate in the cytosol. di-trans,poly-cis-Decaprenyl-diphosphate:isopentenyl-diphosphate (EC 2.5.1.31), no gene assigned.
- CTP + 2-C-methyl-D-erythritol4-phosphate <-> PPi + 4--cytidine5-diphospho-2-C-methyl-D-erythritol in the cytosol. CTP: 2-C-Methyl-D-erythritol 4-phosphate cytidylyltransferase (EC 2.7.7.60), no gene assigned.
- NADP + 2-C-methyl-D-erythritol4-phosphate <-> NADPH + H+ + 1-deoxy-D-xylulose5-phosphate in the cytosol. 1-Deoxy-D-xylulose-5-phosphate isomeroreductase (EC 1.1.1.267), no gene assigned.
- NADPH + H+ + 1-Hydroxy-2-methyl-2-butenyl 4-diphosphate -> H2O + NADP + Isopentenyldiphosphate in the cytosol. isopentenyl-diphosphate:NAD(P)+ oxidoreductase (EC 1.17.1.2), no gene assigned.
- NADH + H+ + 1-Hydroxy-2-methyl-2-butenyl 4-diphosphate -> H2O + NAD + DMAPP in the cytosol. 1-hydroxy-2-methyl-2-(E)-butenyl 4-diphosphate reductase (dmpp) (EC 1.17.1.2), no gene assigned.